One subsystem of iATCC19606 (hzauzqy/Exogenous-Nutrients), a genome-scale metabolic model of an organism or community that the file does not name: 17 reactions and 28 genes.

reaction | equation | compartment | EC | gene rule | PMID
L-tyrosine:2-oxoglutarate aminotransferase | 3-(4-Hydroxyphenyl)pyruvate + L-Glutamate <=> L-Tyrosine + 2-Oxoglutarate | cytoplasm | 2.6.1.1, 2.6.1.5, 2.6.1.9, 2.6.1.57 | COBRAProtein112 [PROKKA_02062] or COBRAProtein177 [PROKKA_00510] or COBRAProtein178 [PROKKA_01033] | -
Chorismate pyruvate-lyase (4-hydroxybenzoate-forming) | Chorismate => Pyruvate + 4-Hydroxybenzoate | cytoplasm | 4.1.3.40 | COBRAProtein304 [PROKKA_02199] | -
all-trans-octaprenyl-diphosphate:4-hydroxybenzoate 3-octaprenyltransferase | 4-Hydroxybenzoate + all-trans-Octaprenyl diphosphate => 3-Octaprenyl-4-hydroxybenzoate + Diphosphate | cytoplasm | 2.5.1.39 | COBRAProtein682 [PROKKA_02200] | -
chorismate hydroxymutase | Chorismate <=> Isochorismate | cytoplasm | 5.4.4.2 | COBRAProtein358 [PROKKA_02179] | -
4-Hydroxyphenylpyruvate:oxygen oxidoreductase (hydroxylating,decarboxylating) | 3-(4-Hydroxyphenyl)pyruvate + Oxygen => Homogentisate + CO2 | cytoplasm | 1.13.11.27 | COBRAProtein320 [PROKKA_01312] | -
NADH:menaquinone oxidoreductase | NADH + Menaquinone + H+ => Menaquinol + NAD+ | cytoplasm | 1.6.5.2 | (COBRAProtein416 [PROKKA_00432] and COBRAProtein417 [PROKKA_00433] and COBRAProtein418 [PROKKA_00434] and COBRAProtein419 [PROKKA_00435] and COBRAProtein420 [PROKKA_00436] and COBRAProtein421 [PROKKA_00437] and COBRAProtein422 [PROKKA_00438] and COBRAProtein423 [PROKKA_00439] and COBRAProtein424 [PROKKA_00440] and COBRAProtein425 [PROKKA_00441] and COBRAProtein426 [PROKKA_00442] and COBRAProtein427 [PROKKA_00443] and COBRAProtein428 [PROKKA_00444] and (COBRAProtein429 [PROKKA_02088] or COBRAProtein430 [PROKKA_02802])) or COBRAProtein489 [PROKKA_01821] | -
(1R,6R)-6-hydroxy-2-succinylcyclohexa-2,4-diene-1-carboxylate hydrolyase (2-succinylbenzoate-forming) | (1R,6R)-6-Hydroxy-2-succinylcyclohexa-2,4-diene-1-carboxylate => 2-Succinylbenzoate + H2O | cytoplasm | 4.2.1.113 | - | -
O-Succinylbenzoate:CoA ligase (AMP-forming) | ATP + 2-Succinylbenzoate + CoA => 2-Succinylbenzoyl-CoA + AMP + Diphosphate | cytoplasm | 6.2.1.26 | - | -
Ubiquinone biosynthesis protein | NADPH + Oxygen + 2-Hexaprenyl-3-methyl-6-methoxy-1,4-benzoquinone + H+ <=> NADP+ + 2-Hexaprenyl-3-methyl-5-hydroxy-6-methoxy-1,4-benzoquinone + H2O | cytoplasm | 1.14.13.- | COBRAProtein643 [PROKKA_02509] | -
ubiquinone biosynthesis protein | NADPH + Oxygen + 2-Octaprenylphenol + H+ => NADP+ + 2-Octaprenyl-6-hydroxyphenol + H2O | cytoplasm | 1.14.13.- | COBRAProtein644 [PROKKA_00778] | -
S-adenosyl-L-methionine:3-(all-trans-octaprenyl)benzene-1,2-diol 2-O-methyltransferase | 2-Octaprenyl-6-hydroxyphenol + S-Adenosyl-L-methionine => S-Adenosyl-L-homocysteine + 2-Octaprenyl-6-methoxyphenol | cytoplasm | 2.1.1.222 | COBRAProtein645 [PROKKA_01118] | -
2-octaprenyl-6-methoxyphynol hydroxylase | NADPH + Oxygen + 2-Octaprenyl-6-methoxyphenol => 2-Octaprenyl-6-methoxy-1,4-benzoquinone + NADP+ + H2O | cytoplasm | 1.14.13.- | COBRAProtein646 [PROKKA_00011] | -
R04990 | 2-Octaprenyl-6-methoxy-1,4-benzoquinone + S-Adenosyl-L-methionine => S-Adenosyl-L-homocysteine + 2-Octaprenyl-3-methyl-6-methoxy-1,4-benzoquinone | cytoplasm | 2.1.1.201 | COBRAProtein647 [PROKKA_00776] | -
all-trans-polyprenyl diphosphate:1,4-dihydroxy-2-naphthoate polyprenyltransferase | 1,4-Dihydroxy-2-naphthoate + all-trans-Octaprenyl diphosphate => 2-Demethylmenaquinone + Diphosphate + CO2 | cytoplasm | 2.5.1.74 | COBRAProtein682 [PROKKA_02200] | -
menaquinone biosynthesis methyltransferase | S-Adenosyl-L-methionine + 2-Phytyl-1,4-naphthoquinone => S-Adenosyl-L-homocysteine + Phylloquinone | cytoplasm | 2.1.1.163 | COBRAProtein647 [PROKKA_00776] | -
NADH:phylloquinone oxidoreductase | Phylloquinone + NADH + H+ <=> NAD+ + Phylloquinol | cytoplasm | 1.6.5.2 | COBRAProtein489 [PROKKA_01821] | -
CO2 permease | External CO2 [extracellular] <=> CO2 [cytoplasm] | several | 4.1.1.90 | - | -

Genes: COBRAProtein112, COBRAProtein177, COBRAProtein178, COBRAProtein304, COBRAProtein358, COBRAProtein320, COBRAProtein416, COBRAProtein417, COBRAProtein418, COBRAProtein419, COBRAProtein420, COBRAProtein421, COBRAProtein422, COBRAProtein423, COBRAProtein424, COBRAProtein425, COBRAProtein426, COBRAProtein427, COBRAProtein428, COBRAProtein429, COBRAProtein430, COBRAProtein489, COBRAProtein643, COBRAProtein644, COBRAProtein645, COBRAProtein646, COBRAProtein647, COBRAProtein682

Subsystem: Ubiquinone and other terpenoid-quinone biosynthesis